One subsystem of Lactobacillus reuteri strain M27U15 (Tjmoutinho/Lactobacillus), a genome-scale metabolic model of Limosilactobacillus reuteri: 7 reactions and 4 genes.
The model file names no subsystems; reactions are grouped by the subsystem or pathway that their identifiers have in BiGG, VMH, KEGG or MetaCyc, so a group may be only a fragment of its pathway.

- H2O + NAD + 3-Methylsalicylaldehyde ⇌ NADH + 2 H+ + 3-Methylsalicylate in the cytosol. rxn04723 (EC 1.2.1.-), encoded by 1598_._308_._peg_._147.
- NAD + (2-Naphthyl)methanol ⇌ NADH + H+ + 2-Naphthaldehyde in the cytosol. (2-naphthyl)methanol:NAD+ oxidoreductase (EC 1.1.1.1), encoded by 1598_._308_._peg_._1370 or 1598_._308_._peg_._422 or 1598_._308_._peg_._921.
- H2O + NAD + 2-Naphthaldehyde ⇌ NADH + 2 H+ + 2-Naphthoic acid in the cytosol. rxn04737 (EC 1.2.1.-), encoded by 1598_._308_._peg_._147.
- H2O + NAD + Salicylaldehyde ⇌ NADH + 2 H+ + SALC in the cytosol. salicylaldehyde:NAD+ oxidoreductase (EC 1.2.1.-, 1.2.1.65), encoded by 1598_._308_._peg_._147.
- NAD + 1-Naphthalenemethanol ⇌ NADH + H+ + 1-Naphthaldehyde in the cytosol. 1-hydroxymethylnaphthalene:NAD+ oxidoreductase (EC 1.1.1.1), encoded by 1598_._308_._peg_._1370 or 1598_._308_._peg_._422 or 1598_._308_._peg_._921.
- H2O + NAD + 1-Naphthaldehyde ⇌ NADH + 2 H+ + 1-Naphthoic acid in the cytosol. rxn04727 (EC 1.2.1.-), encoded by 1598_._308_._peg_._147.
- H2O + NAD + 4-Hydroxymethylsalicylaldehyde ⇌ NADH + 2 H+ + 4-Hydroxymethylsalicylate in the cytosol. rxn04744 (EC 1.2.1.-), encoded by 1598_._308_._peg_._147.

Genes: 1598_._308_._peg_._147, 1598_._308_._peg_._1370, 1598_._308_._peg_._422, 1598_._308_._peg_._921

Subsystem: Naphthalene degradation